# Metabolic pathways - Pseudomonas protegens CHA0 (part 9 of 10)
KEGG pathway pprc01100
Organism: Pseudomonas protegens CHA0 (Prokaryotes > Bacteria > other Gammaproteobacteria > Pseudomonas)
Genes are placed on KEGG's reference pathway by orthology. The organism may not use every step.

## Further reactions
* (Alginate)n <=> Oligouronide with 4-deoxy-alpha-L-erythro-hex-4-enopyranuronosyl group (R03706, EC 4.2.2.3). Catalysed by poly(beta-D-mannuronate) lyase: algL (PFLCHA0_c10370).
* L-Alanine <=> D-Alanine (R00401, EC 5.1.1.1). Catalysed by alanine racemase: alr (PFLCHA0_c59960).
* (1R,6S)-1,6-Dihydroxycyclohexa-2,4-diene-1-carboxylate <=> Benzoate. Benzoate + NADPH + H+ + Oxygen <=> (1R,6S)-1,6-Dihydroxycyclohexa-2,4-diene-1-carboxylate + NADP+ (R05622, EC 1.14.12.10). Catalysed by benzoate/toluate 1,2-dioxygenase subunit alpha: xylX2; benzoate/toluate 1,2-dioxygenase subunit beta: xylY2; benzoate/toluate 1,2-dioxygenase reductase component: xylZ2.
* Formate <=> CO2. Formate + NAD+ <=> H+ + CO2 + NADH (R00519, EC 1.17.1.9). Catalysed by formate dehydrogenase major subunit: yjgC (PFLCHA0_c03340); formate dehydrogenase iron-sulfur subunit: nuoF1 (PFLCHA0_c03350), fdnH (PFLCHA0_c32660); formate dehydrogenase subunit delta: PFLCHA0_c03330; formate dehydrogenase subunit gamma: PFLCHA0_c03360, fdnI (PFLCHA0_c32670).
* L-Citrulline <=> L-Arginine. L-Arginine + H2O <=> L-Citrulline + Ammonia (R00552, EC 3.5.3.6). Catalysed by arginine deiminase: arcA2 (PFLCHA0_c47100).
* 4-Guanidinobutanamide <=> 4-Guanidinobutanoate. 4-Guanidinobutanamide + H2O <=> 4-Guanidinobutanoate + Ammonia (R03180, EC 3.5.1.4). Catalysed by amidase: PFLCHA0_c13820, PFLCHA0_c51380.
* 4-Guanidinobutanoate <=> 4-Aminobutanoate. 4-Guanidinobutanoate + H2O <=> 4-Aminobutanoate + Urea (R01990, EC 3.5.3.7). Catalysed by guanidinobutyrase: gbh2 (PFLCHA0_c16100).
* L-Arginine <=> D-Arginine (R00567, EC 5.1.1.10). Catalysed by amino-acid racemase: PFLCHA0_c28870.
* 5-Guanidino-2-oxopentanoate <=> 4-Guanidinobutanal. 5-Guanidino-2-oxopentanoate <=> 4-Guanidinobutanal + CO2 (R03178, EC 4.1.1.75). Catalysed by 5-guanidino-2-oxopentanoate decarboxylase: ilvB1 (PFLCHA0_c27750).
* 4-Guanidinobutanal <=> 4-Guanidinobutanoate. 4-Guanidinobutanal + NAD+ + H2O <=> 4-Guanidinobutanoate + NADH + H+ (R03177, EC 1.2.1.54). Catalysed by 4-guanidinobutyraldehyde dehydrogenase / NAD-dependent aldehyde dehydrogenase: puuC1 (PFLCHA0_c24080), puuC4 (PFLCHA0_c60050).
* L-Arginine <=> 5-Guanidino-2-oxopentanoate. L-Arginine + Pyruvate <=> 5-Guanidino-2-oxopentanoate + L-Alanine (R08197, EC 2.6.1.84). Catalysed by arginine:pyruvate transaminase: aspC2 (PFLCHA0_c27760), aspC3 (PFLCHA0_c33840), yugH (PFLCHA0_c49990).
* Indole <=> L-Tryptophan. L-Serine + Indole <=> L-Tryptophan + H2O (R00674, EC 4.2.1.20). Catalysed by tryptophan synthase alpha chain: trpA; tryptophan synthase beta chain: trpB.
* 3-Dehydroshikimate <=> Shikimate. Shikimate + PQQ <=> 3-Dehydroshikimate + PQQH2 (R02415, EC 1.1.5.8). Catalysed by quinate dehydrogenase (quinone): quiA (PFLCHA0_c56200).
* 3-Dehydroshikimate <=> Shikimate. Shikimate + NAD+ <=> 3-Dehydroshikimate + NADH + H+ (R06847, EC 1.1.1.24). Catalysed by quinate/shikimate dehydrogenase (NAD+): aroE2 (PFLCHA0_c53540).
* Pyridoxal phosphate <=> Pyridoxamine phosphate. Pyridoxamine phosphate + H2O + Oxygen <=> Pyridoxal phosphate + Ammonia + Hydrogen peroxide (R00277, EC 1.4.3.5). Catalysed by pyridoxamine 5'-phosphate oxidase: pdxH.
* Pyridoxamine phosphate <=> Pyridoxamine. ATP + Pyridoxamine <=> ADP + Pyridoxamine phosphate (R02493, EC 2.7.1.35). Catalysed by pyridoxine kinase: pdxY.
* D-Glucono-1,5-lactone <=> beta-D-Glucose. beta-D-Glucose + NAD+ <=> D-Glucono-1,5-lactone + NADH + H+ (R01520, EC 1.1.1.47). Catalysed by glucose 1-dehydrogenase: ycdF (PFLCHA0_c41590).
* D-Glucono-1,5-lactone <=> beta-D-Glucose. beta-D-Glucose + NADP+ <=> D-Glucono-1,5-lactone + NADPH + H+ (R01521, EC 1.1.1.47). Catalysed by glucose 1-dehydrogenase: ycdF.
* D-Glucono-1,5-lactone <=> D-Glucose. D-Glucose + Ubiquinone <=> D-Glucono-1,5-lactone + Ubiquinol (R06620, EC 1.1.5.2). Catalysed by quinoprotein glucose dehydrogenase: gdhA1 (PFLCHA0_c48970).
* D-Gluconic acid <=> 6-Phospho-D-gluconate. ATP + D-Gluconic acid <=> ADP + 6-Phospho-D-gluconate (R01737, EC 2.7.1.12). Catalysed by gluconokinase: idnK (PFLCHA0_c46510).
* Tryptamine <=> Indole-3-acetaldehyde. Tryptamine + H2O + Oxygen <=> Indole-3-acetaldehyde + Ammonia + Hydrogen peroxide (R02173, EC 1.4.3.4). Catalysed by monoamine oxidase: PFLCHA0_c14200.
* 3-Hydroxy-9,10-secoandrosta-1,3,5(10)-triene-9,17-dione <=> 3,4-Dihydroxy-9,10-secoandrosta-1,3,5(10)-triene-9,17-dione. 3-Hydroxy-9,10-secoandrosta-1,3,5(10)-triene-9,17-dione + Reduced FMN + Oxygen <=> 3,4-Dihydroxy-9,10-secoandrosta-1,3,5(10)-triene-9,17-dione + FMN + H2O (R09819, EC 1.14.14.12). Catalysed by 3-hydroxy-9,10-secoandrosta-1,3,5(10)-triene-9,17-dione monooxygenase reductase component: hsaB (PFLCHA0_c35530).
* Thymine <=> Thymidine. Thymidine + Orthophosphate <=> Thymine + 2-Deoxy-D-ribose 1-phosphate (R01570, EC 2.4.2.2). Catalysed by purine/pyrimidine-nucleoside phosphorylase: PFLCHA0_c42640.
* dTTP <=> dTMP. dTTP + H2O <=> dTMP + Diphosphate (R11323, EC 3.6.1.9, 3.6.1.-). Catalysed by nucleoside triphosphate diphosphatase: mazG; nucleoside triphosphate pyrophosphatase: PFLCHA0_c09130.
* dTMP <=> Thymine. dTMP + H2O <=> Thymine + 2-Deoxy-D-ribose 1-phosphate (R12956, EC 3.2.2.10). Catalysed by pyrimidine/purine-5'-nucleotide nucleosidase: ygdH.
* Thymidine <=> dTMP. dTMP + H2O <=> Thymidine + Orthophosphate (R01569, EC 3.1.3.5). Catalysed by 5'-nucleotidase: yhcR, PFLCHA0_c43360; 5'/3'-nucleotidase: surE.
* 7,8-Diaminononanoate <=> 8-Amino-7-(carboxyamino)nonanoate. 7,8-Diaminononanoate + CO2 <=> 8-Amino-7-(carboxyamino)nonanoate (R12933, EC 6.3.3.3). Catalysed by dethiobiotin synthetase: bioD.
* Pimeloyl-CoA <=> 6-Carboxyhex-2-enoyl-CoA. Pimeloyl-CoA + NAD+ <=> 6-Carboxyhex-2-enoyl-CoA + NADH + H+ (R05311, EC 1.3.1.62). Catalysed by pimeloyl-CoA dehydrogenase large subunit: yngJ2 (PFLCHA0_c15160); pimeloyl-CoA dehydrogenase small subunit: yngJ1 (PFLCHA0_c15150).
* 3-Hydroxypimeloyl-CoA <=> 3-Oxopimeloyl-CoA. 3-Hydroxypimeloyl-CoA + NAD+ <=> 3-Oxopimeloyl-CoA + NADH + H+ (R05305, EC 1.1.1.35). Catalysed by 3-hydroxyacyl-CoA dehydrogenase / enoyl-CoA hydratase / 3-hydroxybutyryl-CoA epimerase: fadJ; 3-hydroxyacyl-CoA dehydrogenase / enoyl-CoA hydratase / 3-hydroxybutyryl-CoA epimerase / enoyl-CoA isomerase: fadB3; 3-hydroxyacyl-CoA dehydrogenase: fadB2.
* 3-Oxopimeloyl-CoA <=> Glutaryl-CoA. 3-Oxopimeloyl-CoA + CoA <=> Glutaryl-CoA + Acetyl-CoA (R05586, EC 2.3.1.16). Catalysed by acetyl-CoA acyltransferase: fadA1, fadA3, fadA4.
* Biotin <=> Biotinyl-5'-AMP. ATP + Biotin <=> Diphosphate + Biotinyl-5'-AMP (R01074, EC 6.3.4.15). Catalysed by BirA family transcriptional regulator, biotin operon repressor / biotin---[acetyl-CoA-carboxylase] ligase: birA (PFLCHA0_c55540).
* Biotinyl-5'-AMP <=> Holo-[carboxylase]. Biotinyl-5'-AMP + Apo-[carboxylase] <=> AMP + Holo-[carboxylase] (R05145, EC 6.3.4.15). Catalysed by BirA family transcriptional regulator, biotin operon repressor / biotin---[acetyl-CoA-carboxylase] ligase: birA.
* (S)-Allantoin <=> (R)(-)-Allantoin (R03925, EC 5.1.99.3). Catalysed by allantoin racemase: hyuE (PFLCHA0_c18830).
* (S)-Ureidoglycine <=> (S)-Ureidoglycolate. (S)-Ureidoglycine + H2O <=> (S)-Ureidoglycolate + Ammonia (R05554, EC 3.5.3.26). Catalysed by (S)-ureidoglycine aminohydrolase: PFLCHA0_c38570.
* (S)-Ureidoglycolate <=> Urea. (S)-Ureidoglycolate <=> Glyoxylate + Urea (R00776, EC 4.3.2.3). Catalysed by ureidoglycolate lyase: allA (PFLCHA0_c44400).
* Urea <=> HCO3-. Urea + 2 H2O <=> HCO3- + 2 Ammonia (R13420, EC 3.5.1.5). Catalysed by urease subunit alpha: ureC (PFLCHA0_c06380); urease subunit beta: ureB (PFLCHA0_c06390); urease subunit gamma: ureA (PFLCHA0_c06420).
* HCO3- <=> CO2. HCO3- + H+ <=> CO2 + H2O (R10092, EC 4.2.1.1). Catalysed by carbonic anhydrase: cynT1 (PFLCHA0_c00590), cynT2 (PFLCHA0_c15300), can (PFLCHA0_c52070).
* alpha-Maltose 1-phosphate <=> Amylose. alpha-Maltose 1-phosphate + Amylose(n) <=> Orthophosphate + Amylose(n+2) (R09994, EC 2.4.99.16). Catalysed by starch synthase (maltosyl-transferring): aam (PFLCHA0_c29180).
* Starch <=> Dextrin. Starch <=> Dextrin + Maltose (R02112, EC 3.2.1.1). Catalysed by maltose alpha-D-glucosyltransferase / alpha-amylase: treS (PFLCHA0_c29190).
* Maltodextrin <=> Maltose. Maltodextrin + H2O <=> Maltose (R11262, EC 3.2.1.1). Catalysed by maltose alpha-D-glucosyltransferase / alpha-amylase: treS.
* Maltose <=> alpha,alpha-Trehalose (R01557, EC 5.4.99.16). Catalysed by maltose alpha-D-glucosyltransferase / alpha-amylase: treS.
* Maltose <=> D-Glucose. Amylose + n D-Glucose <=> n Maltose (R05196, EC 2.4.1.25). Catalysed by 4-alpha-glucanotransferase: malQ.
* S-Adenosyl-L-homocysteine <=> S-Inosyl-L-homocysteine. S-Adenosyl-L-homocysteine + H2O <=> S-Inosyl-L-homocysteine + Ammonia (R00193, EC 3.5.4.28). Catalysed by 5-methylthioadenosine/S-adenosylhomocysteine deaminase: mtaD.
* Tetrahydrobiopterin <=> 4a-Hydroxytetrahydrobiopterin. L-Phenylalanine + Tetrahydrobiopterin + Oxygen <=> L-Tyrosine + 4a-Hydroxytetrahydrobiopterin (R07211, EC 1.14.16.1). Catalysed by phenylalanine-4-hydroxylase: phhA.
* 4a-Hydroxytetrahydrobiopterin <=> Dihydrobiopterin. 4a-Hydroxytetrahydrobiopterin <=> Dihydrobiopterin + H2O (R04734, EC 4.2.1.96). Catalysed by 4a-hydroxytetrahydrobiopterin dehydratase: PFLCHA0_c16470.
* Tetrahydrobiopterin <=> 7,8-Dihydrobiopterin. Tetrahydrobiopterin + NADP+ <=> 7,8-Dihydrobiopterin + NADPH + H+ (R11765, EC 1.5.1.3). Catalysed by dihydrofolate reductase: PFLCHA0_c58370.
* L-Ornithine <=> L-Proline. L-Ornithine <=> L-Proline + Ammonia (R00671, EC 4.3.1.12). Catalysed by ornithine cyclodeaminase: arcB1 (PFLCHA0_c36820).
* O-Acetyl-L-serine <=> S-Sulfo-L-cysteine. O-Acetyl-L-serine + Thiosulfate <=> S-Sulfo-L-cysteine + Acetate (R03132, EC 2.5.1.144). Catalysed by S-sulfo-L-cysteine synthase (O-acetyl-L-serine-dependent): cysM (PFLCHA0_c45210).
* Naringenin <=> Naringenin 7-O-beta-D-glucoside. Naringenin 7-O-beta-D-glucoside + H2O <=> Naringenin + beta-D-Glucose (R13081, EC 3.2.1.21). Catalysed by beta-glucosidase: bglX.
* Tyramine <=> 4-Hydroxyphenylacetaldehyde. Tyramine + H2O + Oxygen <=> 4-Hydroxyphenylacetaldehyde + Ammonia + Hydrogen peroxide (R02382, EC 1.4.3.4). Catalysed by monoamine oxidase: PFLCHA0_c14200.
* (S)-4-Hydroxymandelonitrile <=> Dhurrin. Dhurrin + H2O <=> (S)-4-Hydroxymandelonitrile + beta-D-Glucose (R10035, EC 3.2.1.21). Catalysed by beta-glucosidase: bglX.
* Galactosylceramide <=> Sulfatide. Sulfatide + H2O <=> Galactosylceramide + Sulfate (R04856, EC 3.1.6.1). Catalysed by arylsulfatase: atsA (PFLCHA0_c02060).
* Reduced FMN <=> FMN. Reduced FMN + NADP+ <=> FMN + NADPH + H+ (R05706, EC 1.5.1.38). Catalysed by FMN reductase: msuE, ssuE.
* Reduced FMN <=> Dimethylbenzimidazole. Reduced FMN + Oxygen <=> Dimethylbenzimidazole + D-Erythrose 4-phosphate + H2O (R09083, EC 1.13.11.79). Catalysed by 5,6-dimethylbenzimidazole synthase: PFLCHA0_c45020.
* Reduced FMN <=> Prenylated FMNH2. Dimethylallyl phosphate + Reduced FMN <=> Prenylated FMNH2 + Orthophosphate (R11225, EC 2.5.1.129). Catalysed by flavin prenyltransferase: PFLCHA0_c54360.
* 2-Hydroxyhepta-2,4-dienedioate <=> 2,4-Dihydroxyhept-2-enedioate. 2-Hydroxyhepta-2,4-dienedioate + H2O <=> 2,4-Dihydroxyhept-2-enedioate (R06897, EC 4.2.1.-). Catalysed by 2-oxo-hept-3-ene-1,7-dioate hydratase: hpcG (PFLCHA0_c34060).
* 2-Oxohept-3-enedioate <=> 2,4-Dihydroxyhept-2-enedioate. 2-Oxohept-3-enedioate + H2O <=> 2,4-Dihydroxyhept-2-enedioate (R04132, EC 4.2.1.-). Catalysed by 2-oxo-hept-3-ene-1,7-dioate hydratase: hpcG.
* Methylamine <=> Formaldehyde. Methylamine + H2O + 2 Amicyanin <=> Formaldehyde + Ammonia + 2 Reduced amicyanin + 2 H+ (R00606, EC 1.4.9.1). Catalysed by quinohemoprotein amine dehydrogenase: PFLCHA0_c41800.
* Formaldehyde <=> Formate. Formaldehyde + NAD+ + H2O <=> Formate + NADH + H+ (R00604, EC 1.2.1.46). Catalysed by glutathione-independent formaldehyde dehydrogenase: fdhA (PFLCHA0_c56760).
* S-(Hydroxymethyl)glutathione <=> S-Formylglutathione. S-(Hydroxymethyl)glutathione + NAD+ <=> S-Formylglutathione + NADH + H+ (R06983, EC 1.1.1.284). Catalysed by S-(hydroxymethyl)glutathione dehydrogenase / alcohol dehydrogenase: frmA.
* S-Formylglutathione <=> Formate. S-Formylglutathione + H2O <=> Formate + Glutathione (R00527, EC 3.1.2.12). Catalysed by S-formylglutathione hydrolase: yeiG (PFLCHA0_c12220).
* D-Galacturonate <=> D-Galactaro-1,5-lactone. D-Galacturonate + NAD+ <=> D-Galactaro-1,5-lactone + NADH + H+ (R10841, EC 1.1.1.203). Catalysed by uronate dehydrogenase: PFLCHA0_c46590.
* Molybdoenzyme molybdenum cofactor <=> Guanylyl molybdenum cofactor. Molybdoenzyme molybdenum cofactor + GTP <=> Guanylyl molybdenum cofactor + Diphosphate (R11581, EC 2.7.7.77). Catalysed by molybdenum cofactor guanylyltransferase: mobA (PFLCHA0_c37670).
* Molybdoenzyme molybdenum cofactor <=> Cytidylyl molybdenum cofactor. Molybdoenzyme molybdenum cofactor + CTP <=> Cytidylyl molybdenum cofactor + Diphosphate (R11582, EC 2.7.7.76). Catalysed by molybdenum cofactor cytidylyltransferase: PFLCHA0_c18230.
* Dopamine <=> 3,4-Dihydroxyphenylacetaldehyde. Dopamine + H2O + Oxygen <=> 3,4-Dihydroxyphenylacetaldehyde + Ammonia + Hydrogen peroxide (R04300, EC 1.4.3.4). Catalysed by monoamine oxidase: PFLCHA0_c14200.
* 3-Methoxytyramine <=> 3-Methoxy-4-hydroxyphenylacetaldehyde. 3-Methoxytyramine + H2O + Oxygen <=> 3-Methoxy-4-hydroxyphenylacetaldehyde + Hydrogen peroxide + Ammonia (R04890, EC 1.4.3.4). Catalysed by monoamine oxidase: PFLCHA0_c14200.
* 5-Oxoproline <=> L-Glutamate. ATP + 5-Oxoproline + 2 H2O <=> ADP + Orthophosphate + L-Glutamate (R00251, EC 3.5.2.9). Catalysed by 5-oxoprolinase (ATP-hydrolysing) subunit A: PFLCHA0_c15520, PFLCHA0_c46230; 5-oxoprolinase (ATP-hydrolysing) subunit B: kipI (PFLCHA0_c15530); 5-oxoprolinase (ATP-hydrolysing) subunit C: PFLCHA0_c15540.
* Propanoate <=> Propanoyl-CoA. ATP + Propanoate + CoA <=> AMP + Diphosphate + Propanoyl-CoA (R00925, EC 6.2.1.1). Catalysed by acetyl-CoA synthetase: acsA1, acsA3, acsA4.
* myo-Inositol 4-phosphate <=> myo-Inositol. myo-Inositol 4-phosphate + H2O <=> myo-Inositol + Orthophosphate (R01186, EC 3.1.3.25). Catalysed by myo-inositol-1(or 4)-monophosphatase: suhB.
* Agmatine <=> N-Carbamoylputrescine. Agmatine + H2O <=> N-Carbamoylputrescine + Ammonia (R01416, EC 3.5.3.12). Catalysed by agmatine deiminase: aguA (PFLCHA0_c03140).
* N-Carbamoylputrescine <=> Putrescine. N-Carbamoylputrescine + H2O <=> Putrescine + CO2 + Ammonia (R01152, EC 3.5.1.53). Catalysed by N-carbamoylputrescine amidase: PFLCHA0_c03130.
* 4-Aminobutyraldehyde <=> 4-Aminobutanoate. 4-Aminobutyraldehyde + NADP+ + H2O <=> 4-Aminobutanoate + NADPH + H+ (R01986, EC 1.2.1.3). Catalysed by aldehyde dehydrogenase (NAD+): yfmT, puuC3.
* 4-Aminobutyraldehyde <=> 4-Aminobutanoate. 4-Aminobutyraldehyde + NAD+ + H2O <=> 4-Aminobutanoate + NADH + H+ (R02549, EC 1.2.1.3, 1.2.1.-). Catalysed by aldehyde dehydrogenase (NAD+): yfmT, puuC3; 4-guanidinobutyraldehyde dehydrogenase / NAD-dependent aldehyde dehydrogenase: puuC1, puuC4.
* Putrescine <=> 4-Aminobutyraldehyde. Putrescine + Pyruvate <=> 4-Aminobutyraldehyde + L-Alanine (R08714, EC 2.6.1.113). Catalysed by putrescine---pyruvate transaminase: PFLCHA0_c32480, PFLCHA0_c35620, PFLCHA0_c58810.
* Carboxyspermidine <=> Spermidine. Carboxyspermidine <=> Spermidine + CO2 (R09081, EC 4.1.1.96). Catalysed by carboxynorspermidine decarboxylase: nspC.
* 5-Hydroxy-N-formylkynurenine <=> 5-Hydroxykynurenine. 5-Hydroxy-N-formylkynurenine + H2O <=> 5-Hydroxykynurenine + Formate (R04911, EC 3.5.1.9). Catalysed by arylformamidase: kynB.
* L-Noradrenaline <=> 3,4-Dihydroxymandelaldehyde. L-Noradrenaline + H2O + Oxygen <=> 3,4-Dihydroxymandelaldehyde + Ammonia + Hydrogen peroxide (R02532, EC 1.4.3.4). Catalysed by monoamine oxidase: PFLCHA0_c14200.
* 3,4-Dihydroxymandelaldehyde <=> L-Adrenaline. L-Adrenaline + H2O + Oxygen <=> 3,4-Dihydroxymandelaldehyde + Methylamine + Hydrogen peroxide (R02919, EC 1.4.3.4). Catalysed by monoamine oxidase: PFLCHA0_c14200.
* L-Metanephrine <=> 3-Methoxy-4-hydroxyphenylglycolaldehyde. L-Metanephrine + H2O + Oxygen <=> 3-Methoxy-4-hydroxyphenylglycolaldehyde + Hydrogen peroxide + Methylamine (R04894, EC 1.4.3.4). Catalysed by monoamine oxidase: PFLCHA0_c14200.
* 3,4-Dihydroxymandelaldehyde <=> 3,4-Dihydroxyphenylethyleneglycol. 3,4-Dihydroxyphenylethyleneglycol + NAD+ <=> 3,4-Dihydroxymandelaldehyde + NADH + H+ (R04880, EC 1.1.1.1). Catalysed by S-(hydroxymethyl)glutathione dehydrogenase / alcohol dehydrogenase: frmA; alcohol dehydrogenase: adhB1 (PFLCHA0_c14350).
* L-Normetanephrine <=> 3-Methoxy-4-hydroxyphenylglycolaldehyde. L-Normetanephrine + H2O + Oxygen <=> 3-Methoxy-4-hydroxyphenylglycolaldehyde + Ammonia + Hydrogen peroxide (R04893, EC 1.4.3.4). Catalysed by monoamine oxidase: PFLCHA0_c14200.
* Creatine <=> Sarcosine. Creatine + H2O <=> Sarcosine + Urea (R01566, EC 3.5.3.3). Catalysed by creatinase: PFLCHA0_c52730.
* Creatinine <=> N-Methylhydantoin. Creatinine + H2O <=> N-Methylhydantoin + Ammonia (R02922, EC 3.5.4.21). Catalysed by cytosine/creatinine deaminase: codA.
* L-Glutamate 5-semialdehyde <=> L-Glutamate. L-Glutamate 5-semialdehyde + NAD+ + H2O <=> L-Glutamate + NADH + H+ (R00245, EC 1.2.1.88). Catalysed by RHH-type transcriptional regulator, proline utilization regulon repressor / proline dehydrogenase / delta 1-pyrroline-5-carboxylate dehydrogenase: putA.
* 3'-Phosphoadenylyl sulfate <=> Adenylyl sulfate. 3'-Phosphoadenylyl sulfate + H2O <=> Adenylyl sulfate + Orthophosphate (R00508, EC 3.1.3.7). Catalysed by 3'(2'), 5'-bisphosphate nucleotidase: cysQ (PFLCHA0_c03040).
* sn-Glycerol 3-phosphate <=> Glycerone phosphate. sn-Glycerol 3-phosphate + NAD+ <=> Glycerone phosphate + NADH + H+ (R00842, EC 1.1.1.94). Catalysed by glycerol-3-phosphate dehydrogenase (NAD(P)+): gpsA (PFLCHA0_c17790).
* sn-Glycerol 3-phosphate <=> Glycerone phosphate. sn-Glycerol 3-phosphate + NADP+ <=> Glycerone phosphate + NADPH + H+ (R00844, EC 1.1.1.94). Catalysed by glycerol-3-phosphate dehydrogenase (NAD(P)+): gpsA.
* sn-Glycerol 3-phosphate <=> Glycerol. ATP + Glycerol <=> ADP + sn-Glycerol 3-phosphate (R00847, EC 2.7.1.30). Catalysed by glycerol kinase: glpK1 (PFLCHA0_c05070), glpK2 (PFLCHA0_c48490).
* sn-Glycerol 3-phosphate <=> Glycerone phosphate. sn-Glycerol 3-phosphate + FAD <=> Glycerone phosphate + FADH2 (R00848, EC 1.1.5.3). Catalysed by glycerol-3-phosphate dehydrogenase: PFLCHA0_c05090, glpD1 (PFLCHA0_c28260), glpD2 (PFLCHA0_c48510).
* sn-Glycerol 3-phosphate <=> 1-Acyl-sn-glycerol 3-phosphate. Acyl phosphate + sn-Glycerol 3-phosphate <=> 1-Acyl-sn-glycerol 3-phosphate + Orthophosphate (R12241, EC 2.3.1.275). Catalysed by acyl phosphate:glycerol-3-phosphate acyltransferase: plsY (PFLCHA0_c56120).
* Acylglycerone phosphate <=> O-Alkylglycerone phosphate. Acylglycerone phosphate + Long-chain alcohol <=> O-Alkylglycerone phosphate + Long-chain acid anion (R04311, EC 2.5.1.26). Catalysed by alkyldihydroxyacetonephosphate synthase: PFLCHA0_c28250.
* 1,2-Diacyl-sn-glycerol <=> Phosphatidate. ATP + 1,2-Diacyl-sn-glycerol <=> ADP + Phosphatidate (R02240, EC 2.7.1.107). Catalysed by diacylglycerol kinase (ATP): dgkA (PFLCHA0_c12740).
* N-Acetyl-D-glucosamine 6-phosphate <=> D-Glucosamine 6-phosphate. N-Acetyl-D-glucosamine 6-phosphate + H2O <=> D-Glucosamine 6-phosphate + Acetate (R02059, EC 3.5.1.25). Catalysed by N-acetylglucosamine-6-phosphate deacetylase: nagA (PFLCHA0_c11010).
* 3-(Methylthio)propanoate <=> 1,2-Dihydroxy-5-(methylthio)pent-1-en-3-one. 1,2-Dihydroxy-5-(methylthio)pent-1-en-3-one + Oxygen <=> 3-(Methylthio)propanoate + Formate + CO (R07363, EC 1.13.11.53). Catalysed by 1,2-dihydroxy-3-keto-5-methylthiopentene dioxygenase: mtnD.
* Phytic acid <=> D-myo-Inositol 1,2,4,5,6-pentakisphosphate. Phytic acid + H2O <=> D-myo-Inositol 1,2,4,5,6-pentakisphosphate + Orthophosphate (R03371, EC 3.1.3.8). Catalysed by 3-phytase: phyC (PFLCHA0_c37590).
* Ethanolamine <=> Acetaldehyde. Ethanolamine <=> Acetaldehyde + Ammonia (R00749, EC 4.3.1.7). Catalysed by ethanolamine ammonia-lyase large subunit: eutB1 (PFLCHA0_c54420), eutB2 (PFLCHA0_c54430); ethanolamine ammonia-lyase small subunit: eutC (PFLCHA0_c54440); ethanolamine utilization protein EutA: eutA (PFLCHA0_c54410).
* CDP-diacylglycerol <=> Phosphatidylglycerophosphate. CDP-diacylglycerol + sn-Glycerol 3-phosphate <=> CMP + Phosphatidylglycerophosphate (R01801, EC 2.7.8.5). Catalysed by CDP-diacylglycerol---glycerol-3-phosphate 3-phosphatidyltransferase: pgsA (PFLCHA0_c36030).
* Phosphatidylglycerophosphate <=> Phosphatidylglycerol. Phosphatidylglycerophosphate + H2O <=> Phosphatidylglycerol + Orthophosphate (R02029, EC 3.1.3.27). Catalysed by phosphatidylglycerophosphatase A: pgpA (PFLCHA0_c54680).
* Cardiolipin <=> Phosphatidylglycerol. 2 Phosphatidylglycerol <=> Cardiolipin + Glycerol (R07390, EC 2.7.8.-). Catalysed by cardiolipin synthase A/B: cls1 (PFLCHA0_c13870), cls2 (PFLCHA0_c61470).
* Cardiolipin <=> Phosphatidylglycerol. Phosphatidylglycerol + Phosphatidylethanolamine <=> Cardiolipin + Ethanolamine (R11062, EC 2.7.8.-). Catalysed by cardiolipin synthase C: PFLCHA0_c60030.
* D-Glucose 6-phosphate <=> D-Glucose. ATP + D-Glucose <=> ADP + D-Glucose 6-phosphate (R00299, EC 2.7.1.2). Catalysed by glucokinase: glk.
* D-Glucose 6-phosphate <=> D-Fructose 6-phosphate (R00771, EC 5.3.1.9). Catalysed by glucose-6-phosphate isomerase: pgi.
* Glutathione <=> Cys-Gly. Glutathione + H2O <=> Cys-Gly + L-Glutamate (R00494, EC 3.4.19.13). Catalysed by gamma-glutamyltranspeptidase / glutathione hydrolase: ggt1 (PFLCHA0_c07820), ggt2 (PFLCHA0_c51550).
* Cys-Gly <=> Glycine + L-Cysteine. Cys-Gly + H2O <=> L-Cysteine + Glycine (R00899, EC 3.4.11.1, 3.4.11.2). Catalysed by leucyl aminopeptidase: pepA (PFLCHA0_c10850); aminopeptidase N: pepN2 (PFLCHA0_c33110).
* Glutathione <=> (5-L-Glutamyl)-L-amino acid. Glutathione + L-Amino acid <=> Cys-Gly + (5-L-Glutamyl)-L-amino acid (R01262, EC 2.3.2.2). Catalysed by gamma-glutamyltranspeptidase / glutathione hydrolase: ggt1, ggt2.
* Glutathione <=> R-S-Glutathione. RX + Glutathione <=> Halide + R-S-Glutathione (R03522, EC 2.5.1.18). Catalysed by glutathione S-transferase: PFLCHA0_c18080, yfcF (PFLCHA0_c24610), PFLCHA0_c27890, gstA1 (PFLCHA0_c44330), PFLCHA0_c46580, gstB (PFLCHA0_c46650), PFLCHA0_c49660, PFLCHA0_c59640, gstA2 (PFLCHA0_c61670).
* R-S-Glutathione <=> R-S-Cysteinylglycine. R-S-Glutathione + H2O <=> R-S-Cysteinylglycine + L-Glutamate (R03916, EC 2.3.2.2). Catalysed by gamma-glutamyltranspeptidase / glutathione hydrolase: ggt1, ggt2.
* R-S-Cysteinylglycine <=> S-Substituted L-cysteine. R-S-Cysteinylglycine + H2O <=> S-Substituted L-cysteine + Glycine (R04951, EC 3.4.11.1, 3.4.11.2). Catalysed by leucyl aminopeptidase: pepA; aminopeptidase N: pepN2.
* Glutathione disulfide <=> Glutathione. 2 Glutathione + NADP+ <=> Glutathione disulfide + NADPH + H+ (R00115, EC 1.8.1.7). Catalysed by glutathione reductase (NADPH): gor (PFLCHA0_c34280).
* Glutathione <=> 5-Oxoproline + Cys-Gly. Glutathione <=> Cys-Gly + 5-Oxoproline (R11861, EC 4.3.2.7). Catalysed by glutathione-specific gamma-glutamylcyclotransferase: chaC (PFLCHA0_c59350).
* Glutathione disulfide <=> Glutathione. Hydrogen peroxide + 2 Glutathione <=> Glutathione disulfide + 2 H2O (R00274, EC 1.11.1.9). Catalysed by glutathione peroxidase: btuE (PFLCHA0_c09560), gpo (PFLCHA0_c43090), gpwA (PFLCHA0_c44910).
* L-Fuculose 1-phosphate <=> Glycerone phosphate. L-Fuculose 1-phosphate <=> Glycerone phosphate + (S)-Lactaldehyde (R02262, EC 4.1.2.17). Catalysed by L-fuculose-phosphate aldolase: PFLCHA0_c14320.
* Nitroalkane <=> Nitrite. Ethylnitronate + Oxygen + Reduced FMN <=> Acetaldehyde + Nitrite + FMN + H2O (R00025, EC 1.13.12.16). Catalysed by nitronate monooxygenase: PFLCHA0_c15130, PFLCHA0_c34420, PFLCHA0_c55660.
* Peptide <=> L-Proline. Peptide + H2O <=> L-Proline + Peptide (R00135, EC 3.4.11.5). Catalysed by proline iminopeptidase: pip (PFLCHA0_c04180).
* (R)-Malate <=> Pyruvate. (R)-Malate + NAD+ <=> Pyruvate + CO2 + NADH + H+ (R00215, EC 1.1.1.83). Catalysed by tartrate dehydrogenase/decarboxylase / D-malate dehydrogenase: dmlA (PFLCHA0_c36900).
* 4-Hydroxy-2-oxoglutarate <=> Glyoxylate. 4-Hydroxy-2-oxoglutarate <=> Pyruvate + Glyoxylate (R00470, EC 4.1.3.42). Catalysed by 2-dehydro-3-deoxyphosphogluconate aldolase / (4S)-4-hydroxy-2-oxoglutarate aldolase: eda.
* L-Asparagine <=> L-Aspartate. L-Asparagine + H2O <=> L-Aspartate + Ammonia (R00485, EC 3.5.1.1, 3.5.1.38). Catalysed by L-asparaginase: ansA (PFLCHA0_c61010); glutamin-(asparagin-)ase: ansB.
* Nitrile <=> Ammonia. Nitrile + 2 H2O <=> Carboxylate + Ammonia (R00540, EC 3.5.5.1). Catalysed by nitrilase: nitA, PFLCHA0_c34900.
* L-Asparagine <=> L-Aspartate. ATP + L-Aspartate + L-Glutamine + H2O <=> AMP + Diphosphate + L-Asparagine + L-Glutamate (R00578, EC 6.3.5.4). Catalysed by asparagine synthase (glutamine-hydrolysing): asnB (PFLCHA0_c44050).
* ITP <=> IMP. ITP + H2O <=> IMP + Diphosphate (R00720, EC 3.6.1.66). Catalysed by XTP/dITP diphosphohydrolase: PFLCHA0_c57990; nucleoside triphosphate diphosphatase: mazG.
* ITP <=> IDP. ATP + IDP <=> ADP + ITP (R00722, EC 2.7.4.6). Catalysed by nucleoside-diphosphate kinase: ndk.
* Ethanol <=> Acetaldehyde. Ethanol + NADP+ <=> Acetaldehyde + NADPH + H+ (R00746, EC 1.1.1.2). Catalysed by alcohol dehydrogenase (NADP+): yahK (PFLCHA0_c18520), adhC (PFLCHA0_c24800).
* Ethanol <=> Acetaldehyde. Ethanol + NAD+ <=> Acetaldehyde + NADH + H+ (R00754, EC 1.1.1.1). Catalysed by S-(hydroxymethyl)glutathione dehydrogenase / alcohol dehydrogenase: frmA; alcohol dehydrogenase: adhB1; alcohol / (R,R)-butanediol / aldehyde dehydrogenase: adh.
* Mannitol <=> D-Fructose. Mannitol + NAD+ <=> D-Fructose + NADH + H+ (R00868, EC 1.1.1.67). Catalysed by mannitol 2-dehydrogenase: por (PFLCHA0_c31040).
* D-Ribose <=> D-Ribose 5-phosphate. ATP + D-Ribose <=> ADP + D-Ribose 5-phosphate (R01051, EC 2.7.1.15). Catalysed by ribokinase: rbsK (PFLCHA0_c21510).
* ADP-ribose <=> D-Ribose 5-phosphate. ADP-ribose + H2O <=> AMP + D-Ribose 5-phosphate (R01054, EC 3.6.1.13, 3.6.1.-). Catalysed by ADP-ribose diphosphatase: nudF (PFLCHA0_c05500), PFLCHA0_c25230; ADP compounds hydrolase: nudE (PFLCHA0_c03030).
* O-Acetyl-L-homoserine <=> L-Homocysteine. O-Acetyl-L-homoserine + Hydrogen sulfide <=> L-Homocysteine + Acetate (R01287, EC 2.5.1.49). Catalysed by O-acetylhomoserine (thiol)-lyase: mdeA1.
* 2-Oxosuccinamate <=> Oxaloacetate. 2-Oxosuccinamate + H2O <=> Oxaloacetate + Ammonia (R00348, EC 3.5.1.3). Catalysed by omega-amidase: yafV.
* Acyl-[acyl-carrier protein] <=> trans-2,3-Dehydroacyl-[acyl-carrier protein]. Acyl-[acyl-carrier protein] + NADP+ <=> trans-2,3-Dehydroacyl-[acyl-carrier protein] + NADPH + H+ (R01404, EC 1.3.1.10). Catalysed by enoyl-[acyl-carrier protein] reductase I: fabI.
* 5-Methylcytosine <=> Thymine. 5-Methylcytosine + H2O <=> Thymine + Ammonia (R01411, EC 3.5.4.1). Catalysed by cytosine/creatinine deaminase: codA.
* Cob(I)alamin <=> Cobamide coenzyme. ATP + Cob(I)alamin <=> Triphosphate + Cobamide coenzyme (R01492, EC 2.5.1.17). Catalysed by cob(I)alamin adenosyltransferase: yvqK; cob(I)alamin adenosyltransferase: cobO.
* 2-Amino-2-deoxy-D-gluconate <=> 2-Dehydro-3-deoxy-D-gluconate. 2-Amino-2-deoxy-D-gluconate <=> 2-Dehydro-3-deoxy-D-gluconate + Ammonia (R01544, EC 4.3.1.9). Catalysed by glucosaminate ammonia-lyase: trxB1 (PFLCHA0_c09600).
* Deoxycytidine <=> dCMP. dCMP + H2O <=> Deoxycytidine + Orthophosphate (R01664, EC 3.1.3.5). Catalysed by 5'-nucleotidase: yhcR, PFLCHA0_c43360; 5'/3'-nucleotidase: surE.
* Pyridoxal <=> Pyridoxamine. Pyridoxamine + H2O + Oxygen <=> Pyridoxal + Ammonia + Hydrogen peroxide (R01710, EC 1.4.3.5). Catalysed by pyridoxamine 5'-phosphate oxidase: pdxH.
* Pyridoxal <=> Pyridoxine. Pyridoxine + Oxygen <=> Pyridoxal + Hydrogen peroxide (R01711, EC 1.4.3.5). Catalysed by pyridoxamine 5'-phosphate oxidase: pdxH.
* (R)-S-Lactoylglutathione <=> (R)-Lactate. (R)-S-Lactoylglutathione + H2O <=> Glutathione + (R)-Lactate (R01736, EC 3.1.2.6). Catalysed by hydroxyacylglutathione hydrolase: gloB (PFLCHA0_c33290), PFLCHA0_c50660.
* 2-Keto-D-gluconic acid <=> D-Gluconic acid. D-Gluconic acid + NADP+ <=> 2-Keto-D-gluconic acid + NADPH + H+ (R01739, EC 1.1.1.215). Catalysed by glyoxylate/hydroxypyruvate/2-ketogluconate reductase: ghrB1.
* 2-Keto-D-gluconic acid <=> D-Gluconic acid. D-Gluconic acid + FAD <=> 2-Keto-D-gluconic acid + FADH2 (R01741, EC 1.1.99.3). Catalysed by gluconate 2-dehydrogenase alpha chain: PFLCHA0_c00550; gluconate 2-dehydrogenase gamma chain: PFLCHA0_c00540; gluconate 2-dehydrogenase (acceptor) , cytochrome c subunit: PFLCHA0_c00560.
* O-Acetyl-L-homoserine <=> L-Homoserine. Acetyl-CoA + L-Homoserine <=> CoA + O-Acetyl-L-homoserine (R01776, EC 2.3.1.31). Catalysed by homoserine O-acetyltransferase/O-succinyltransferase: PFLCHA0_c33710, metX.
* Quinate <=> 3-Dehydroquinate. Quinate + NAD+ <=> 3-Dehydroquinate + NADH + H+ (R01872, EC 1.1.1.24). Catalysed by quinate/shikimate dehydrogenase (NAD+): aroE2.
* Quinate <=> 3-Dehydroquinate. Quinate + PQQ <=> PQQH2 + 3-Dehydroquinate (R01873, EC 1.1.5.8). Catalysed by quinate dehydrogenase (quinone): quiA.
* O-Acetyl-L-homoserine <=> L-Homocysteine. O-Acetyl-L-homoserine + Thiosulfate + Thioredoxin + H+ <=> L-Homocysteine + Sulfite + Thioredoxin disulfide + Acetate (R02026). Catalysed by cystathionine gamma-synthase: mccB; O-acetylhomoserine (thiol)-lyase: mdeA1.
* Imidazole-4-acetaldehyde <=> Imidazole-4-acetate. Imidazole-4-acetaldehyde + NAD+ + H2O <=> Imidazole-4-acetate + NADH + H+ (R04065, EC 1.2.1.3). Catalysed by aldehyde dehydrogenase (NAD+): yfmT, puuC3.
* N-Methylhistamine <=> Methylimidazole acetaldehyde. N-Methylhistamine + H2O + Oxygen <=> Methylimidazole acetaldehyde + Ammonia + Hydrogen peroxide (R04674, EC 1.4.3.4). Catalysed by monoamine oxidase: PFLCHA0_c14200.
* Nicotinamide-beta-riboside <=> Nicotinamide D-ribonucleotide. Nicotinamide D-ribonucleotide + H2O <=> Nicotinamide-beta-riboside + Orthophosphate (R02323, EC 3.1.3.5). Catalysed by 5'-nucleotidase: yhcR, PFLCHA0_c43360; 5'/3'-nucleotidase: surE.
